Purine synthesis in Escherichia coli KTE171
Subsystem of AGORA2 Escherichia coli KTE171, a genome-scale metabolic model of Escherichia coli KTE171, version 2.01. It holds 13 reactions and 14 genes.

1. adenylsuccinate lyase, EC 4.3.2.2
   N6-(1,2-Dicarboxyethyl)-AMP <-> AMP + Fumarate  (cytosol)
   Genes: (WP_000423742.1 or A31Q_RS14350) or (WP_000423742.1 or A31Q_RS14350)
   Rhea 16856; KEGG R01083; MetaNetX MNXR95493

2. adenylosuccinate lyase, EC 4.3.2.2
   (S)-2-[5-Amino-1-(5-phospho-D-ribosyl)imidazole-4-carboxamido]succinate <-> 5-Amino-1-(5-Phospho-D-ribosyl)imidazole-4-carboxamide + Fumarate  (cytosol)
   Genes: (A31Q_RS14350 or WP_000423742.1) or (A31Q_RS14350 or WP_000423742.1)
   MetaNetX MNXR95494

3. Phosphoribosylaminoimidazolecarboxamide Formyltransferase, EC 2.1.2.3
   10-Formyltetrahydrofolate + 5-Amino-1-(5-Phospho-D-ribosyl)imidazole-4-carboxamide <-> 5-Formamido-1-(5-phospho-D-ribosyl)imidazole-4-carboxamide + 5,6,7,8-Tetrahydrofolate  (cytosol)
   Genes: 1182738.3.34_12.peg
   Rhea 22195; KEGG R04560; MetaNetX MNXR95639

4. IMP Cyclohydrolase, EC 2.1.2.3, 3.5.4.10
   H2O + IMP <-> 5-Formamido-1-(5-phospho-D-ribosyl)imidazole-4-carboxamide  (cytosol)
   Genes: 1182738.3.34_12.peg
   Rhea 18448; KEGG R01127; MetaNetX MNXR100783

5. Glutamine Phosphoribosyldiphosphate Amidotransferase, EC 2.4.2.14
   L-glutamine + H2O + 5-Phospho-alpha-D-ribose 1-diphosphate -> L-glutamate + Diphosphate + 5-Phospho-beta-D-ribosylamine  (cytosol)
   Genes: 1182738.3.3053.peg
   Rhea 14908; KEGG R01072; MetaNetX MNXR100287

6. phosphoribosylglycinamide synthetase, EC 6.3.4.13
   ATP + Glycine + 5-Phospho-beta-D-ribosylamine -> ADP + N1-(5-Phospho-D-ribosyl)glycinamide + H+ + phosphate  (cytosol)
   Genes: 1182738.3.33.peg
   MetaNetX MNXR69784

7. phosphoribosylglycinamide formyltransferase, irreversible, EC 2.1.2.2
   10-Formyltetrahydrofolate + N1-(5-Phospho-D-ribosyl)glycinamide -> N2-Formyl-N1-(5-phospho-D-ribosyl)glycinamide + H+ + 5,6,7,8-Tetrahydrofolate  (cytosol)
   Genes: 1182738.3.2530_4.peg or 1182738.3.3218_3.peg
   MetaNetX MNXR2551

8. Phosphoribosylformylglycinamidine Synthase, EC 6.3.5.3
   ATP + N2-Formyl-N1-(5-phospho-D-ribosyl)glycinamide + L-glutamine + H2O -> ADP + 2-(Formamido)-N1-(5-phospho-D-ribosyl)acetamidine + L-glutamate + H+ + phosphate  (cytosol)
   Genes: 1182738.3.3285_5_6.peg or 1182738.3.3285_5_6.peg
   MetaNetX MNXR103165

9. phosphoribosylaminoimidazole synthase, EC 6.3.3.1
   ATP + 2-(Formamido)-N1-(5-phospho-D-ribosyl)acetamidine -> ADP + 5-amino-1-(5-phospho-D-ribosyl)imidazole + 2 H+ + phosphate  (cytosol)
   Genes: 1182738.3.3217_8.peg
   MetaNetX MNXR103157

10. Phosphoribosylaminoimidazole carboxylase, EC 4.1.1.21
   5-amino-1-(5-phospho-D-ribosyl)imidazole + ATP + Bicarbonate -> 5-amino-1-(5-phospho-D-ribosyl)imidazole-4-carboxylate + ADP + H+ + phosphate  (cytosol)
   Genes: 1182738.3.992_9.peg
   MetaNetX MNXR79878

11. phosphoribosylaminoimidazolesuccinocarboxamide synthase, EC 6.3.2.6
   5-amino-1-(5-phospho-D-ribosyl)imidazole-4-carboxylate + L-aspartate + ATP -> (S)-2-[5-Amino-1-(5-phospho-D-ribosyl)imidazole-4-carboxamido]succinate + ADP + H+ + phosphate  (cytosol)
   Genes: 1182738.3.3193_10.peg
   MetaNetX MNXR103158

12. GAR transformylase-T, EC 2.1.2.-
   ATP + Formate + N1-(5-Phospho-D-ribosyl)glycinamide -> ADP + N2-Formyl-N1-(5-phospho-D-ribosyl)glycinamide + H+ + phosphate  (cytosol)
   Genes: A31Q_RS10350 or WP_001575819.1
   MetaNetX MNXR2552

13. Insosine Kinase, EC 2.7.1.73
   ATP + Inosine -> ADP + H+ + IMP  (cytosol)
   Genes: A31Q_RS17705
   Rhea 21143; KEGG R01131; MetaNetX MNXR100845

Genes: WP_000423742.1, A31Q_RS14350, 1182738.3.34_12.peg, 1182738.3.992_9.peg, 1182738.3.2530_4.peg, 1182738.3.3218_3.peg, A31Q_RS10350, WP_001575819.1, 1182738.3.3053.peg, A31Q_RS17705, 1182738.3.33.peg, 1182738.3.3217_8.peg, 1182738.3.3193_10.peg, 1182738.3.3285_5_6.peg